One subsystem of AGORA2 Streptococcus mitis SK569, a genome-scale metabolic model of Streptococcus mitis SK569, version 2.01: 17 reactions and 13 genes.

1. Amylomaltase (maltotriose), EC 2.4.1.25
   Maltose + maltotriose -> D-glucose + Maltotetraose  (cytosol)
   Genes: HMPREF9959_RS04830

2. beta-glucosidase (methyl-alpha-D-glucoside), EC 3.2.1.21
   Water + alpha-Methyl-D-glucoside <-> D-glucose + methanol  (cytosol)
   Genes: HMPREF9959_RS05335

3. beta-glucosidase, EC 3.2.1.21
   Water + beta-Methylglucoside <-> D-glucose + methanol  (cytosol)
   Genes: HMPREF9959_RS05335

4. Sucrose:sucrose 1F-beta-D-fructosyltransferase
   2 Sucrose <-> 1F-beta-D-Fructosylsucrose + D-glucose  (cytosol)
   Genes: WP_000283133.1 or HMPREF9959_RS09155

5. Amylomaltase (maltotetraose), EC 2.4.1.25
   Maltose + Maltotetraose -> D-glucose + maltopentaose  (cytosol)
   Genes: HMPREF9959_RS04830

6. Amylomaltase (maltopentaose), EC 2.4.1.25
   Maltose + maltopentaose -> D-glucose + Maltohexaose  (cytosol)
   Genes: HMPREF9959_RS04830

7. Amylomaltase (maltohexaose), EC 2.4.1.25
   Maltose + Maltohexaose -> D-glucose + maltoheptaose  (cytosol)
   Genes: HMPREF9959_RS04830

8. Maltodextrin phosphorylase (maltoheptaose), EC 2.4.1.1
   maltoheptaose + hydrogenphosphate <-> D-Glucose 1-phosphate + Maltohexaose  (cytosol)
   Genes: WP_000950134.1 or HMPREF9959_RS04825

9. 3 phospho D glyceroyl phosphate alpha D glucose 1 phosphate 6 phosphotransferase
   3-Phospho-D-glyceroyl phosphate + D-Glucose 1-phosphate <-> 3-Phospho-D-glycerate + Alpha-D-Glucose 1,6-bisphosphate  (cytosol)
   Genes: HMPREF9959_RS08055

10. Maltodextrin phosphorylase (maltopentaose), EC 2.4.1.1
   maltopentaose + hydrogenphosphate <-> D-Glucose 1-phosphate + Maltotetraose  (cytosol)
   Genes: WP_000950134.1 or HMPREF9959_RS04825

11. Maltodextrin phosphorylase (maltohexaose), EC 2.4.1.1
   Maltohexaose + hydrogenphosphate <-> D-Glucose 1-phosphate + maltopentaose  (cytosol)
   Genes: HMPREF9959_RS04825 or WP_000950134.1

12. 1,4-beta-D-Glucan glucohydrolase, EC 3.2.1.21
   cellobiose + Water -> 2 D-glucose  (cytosol)
   Genes: HMPREF9959_RS05335

13. beta-fructofuranosidase, EC 3.2.1.26
   Water + Sucrose 6-phosphate -> D-Fructose + D-Glucose 6-phosphate  (cytosol)

14. glycogen synthase (ADPGlc), EC 2.4.1.21
   ADP alpha-D-glucoside(2-) -> ADP + Glycogen + proton  (cytosol)
   Genes: HMPREF9959_RS10205

15. glycogen phosphorylase
   Glycogen + hydrogenphosphate -> D-Glucose 1-phosphate  (cytosol)
   Genes: HMPREF9959_RS04825 or WP_000950134.1

16. Alpha-Glucosidase, EC 3.2.1.20
   Water + Maltose -> 2 D-glucose  (cytosol)
   Genes: WP_001156786.1 or (HMPREF9959_RS04245 or WP_000432739.1)

17. maltose O-acetyltransferase, EC 2.3.1.79
   Acetyl-CoA + Maltose <-> Acetyl-maltose + Coenzyme A  (cytosol)
   Genes: HMPREF9959_RS05035 or HMPREF9959_RS11575

Genes: HMPREF9959_RS04830, HMPREF9959_RS05335, HMPREF9959_RS08055, HMPREF9959_RS04825, WP_000950134.1, HMPREF9959_RS10205, WP_001156786.1, HMPREF9959_RS04245, WP_000432739.1, HMPREF9959_RS05035, HMPREF9959_RS11575, WP_000283133.1, HMPREF9959_RS09155

Subsystem: Starch and sucrose metabolism